bin_013 (David-Lee86/min-com-choc): ubiquinol-7 biosynthesis (prokaryotic)
Organism: an organism or community that the file does not name
8 reactions and 6 genes.

reaction | equation | compartment | EC | gene rule | PMID
RXN-9222 | all-trans-heptaprenyl diphosphate + 4-Hydroxybenzoate -> 4-hydroxy-3-heptaprenylbenzoate + diphosphate | cytosol | - | bin_013_contig32_101436_102206_- | -
RXN-9223 | H+ + 4-hydroxy-3-heptaprenylbenzoate -> 2-heptaprenylphenol + CO2 | cytosol | - | (bin_013_contig18_99634_101073_+) or (bin_013_contig19_4406_5890_-) | -
RXN-9224 | 2-heptaprenylphenol + dioxygen + NADPH + H+ -> 3-(all-trans-heptaprenyl)benzene-1,2-diol + H2O + NADP+ | cytosol | - | - | -
RXN-9225 | S-adenosyl-L-methionine + 3-(all-trans-heptaprenyl)benzene-1,2-diol -> H+ + 2-methoxy-6-(all-trans-heptaprenyl)phenol + S-adenosyl-L-homocysteine | cytosol | - | bin_013_contig33_1463_2200_- | -
RXN-9226 | 2-methoxy-6-(all-trans-heptaprenyl)phenol + dioxygen + NADPH + H+ -> 2-methoxy-6-all trans-heptaprenyl-1,4-benzoquinol + H2O + NADP+ | cytosol | - | - | -
RXN-9227: 2-heptaprenyl-6-methoxy-1,4-benzoquinone methyltransferase | S-adenosyl-L-methionine + 2-methoxy-6-all trans-heptaprenyl-1,4-benzoquinol -> H+ + 6-methoxy-3-methyl-2-all-trans-heptaprenyl-1,4-benzoquinol + S-adenosyl-L-homocysteine | cytosol | - | bin_013_contig19_11404_12159_- | -
RXN-9228: 3-demethoxyubiquinol 3-hydroxylase | 6-methoxy-3-methyl-2-all-trans-heptaprenyl-1,4-benzoquinol + dioxygen + a reduced two electron carrier -> 3-demethylubiquinol-7 + H2O + an oxidized electron carrier | cytosol | - | bin_013_contig21_38842_40014_+ | -
RXN-9229: 3-demethylubiquinone-7 3-O-methyltransferase | S-adenosyl-L-methionine + 3-demethylubiquinol-7 -> H+ + ubiquinol-7 + S-adenosyl-L-homocysteine | cytosol | - | bin_013_contig33_1463_2200_- | -

Genes: bin_013_contig21_38842_40014_+, bin_013_contig33_1463_2200_-, bin_013_contig32_101436_102206_-, bin_013_contig18_99634_101073_+, bin_013_contig19_4406_5890_-, bin_013_contig19_11404_12159_-